One subsystem of SRR9220387.asm1 (Gibbons-Lab/2021_microbiome_course_data), a genome-scale metabolic model of an organism or community that the file does not name: 22 reactions and 28 genes.
The model file names no subsystems; reactions are grouped by the subsystem or pathway that their identifiers have in BiGG, VMH, KEGG or MetaCyc, so a group may be only a fragment of its pathway.

- 2-Amino-4-hydroxy-6-(erythro-1,2,3-trihydroxypropyl)dihydropteridine triphosphate + 3 H2O -> Dihydroneopterin + 2 H+ + 3 Phosphate in the cytosol. Alkaline phosphatase (Dihydroneopterin), encoded by k141_149_10.
- GTP + 3 H2O -> 2 5 Diamino 6 hydroxy 4 5 phosphoribosylamino pyrimidine + Formate + 2 H+ + Diphosphate in the cytosol. GTP cyclohydrolase II, encoded by k141_152_80.
- ATP + GTP -> AMP + Guanosine 3'-diphosphate 5'-triphosphate + H+ in the cytosol. ATP:GTP 3'-diphosphotransferase (EC 2.7.6.5), encoded by k141_65_54. Rhea 22088, 22089; KEGG R00429; MetaNetX MNXR100457.
- 4-Amino-5-hydroxymethyl-2-methylpyrimidine + ATP -> 4-Amino-2-methyl-5-phosphomethylpyrimidine + ADP + H+ in the cytosol. Hydroxymethylpyrimidine kinase (ATP), encoded by k141_147_39.
- 6-hydroxymethyl dihydropterin + ATP -> 6-hydroxymethyl-dihydropterin pyrophosphate + AMP + H+ in the cytosol. 6-hydroxymethyl-dihydropterin pyrophosphokinase, encoded by k141_141_3.
- ATP + H+ + Lipoate -> Lipoyl-AMP + Diphosphate in the cytosol. Lipoate-ATP adenylate transferase, encoded by k141_44_156.
- H2O + NMN -> Phosphate + N Ribosylnicotinamide in the cytosol. Nicotinamide ribonucleotide phosphohydrolase, encoded by k141_9_13.
- Phosphate + N Ribosylnicotinamide <-> Nicotinamide + Alpha-D-Ribose 1-phosphate + H+ in the cytosol. Purine-nucleoside phosphorylase, encoded by k141_44_158.
- Nicotinate D-ribonucleoside + Phosphate <-> Nicotinate + Alpha-D-Ribose 1-phosphate + H+ in the cytosol. Nucleotide phosphatase, encoded by k141_44_158.
- Beta-Alanine + ATP + (R)-Pantoate -> AMP + (R)-Pantothenate + Diphosphate + H+ in the cytosol. Pantothenate synthase, encoded by k141_44_7.
- D-4'-Phosphopantothenate + CTP + L-Cysteine -> N-((R)-4-Phosphopantothenoyl)-L-cysteine + CMP + Diphosphate + H+ in the cytosol. Phosphopantothenate-cysteine ligase, encoded by k141_65_43.
- ATP + Pyridoxal -> ADP + Pyridoxal 5'-phosphate + H+ in the cytosol. Pyridoxal kinase, encoded by k141_147_39.
- 4-(1-D-Ribitylamino)-5-aminouracil + 3,4-dihydroxy-2-butanone 4-phosphate -> 6,7-Dimethyl-8-(1-D-ribityl)lumazine + 2 H2O + Phosphate in the cytosol. Riboflavin synthase, encoded by k141_97_26.
- Fe2+ + Staphyloferrin A <-> Iron bound extracellular staphyloferrin A in the extracellular space. Staphyloferrin A Mediated Iron Acquisition, encoded by k141_152_61 and k141_51_32 and k141_51_34.
- Fe2+ + Staphyloferrin B <-> Iron bound extracellular staphyloferrin B in the extracellular space. Staphyloferrin B Mediated Iron Acquisition, encoded by k141_152_61 and k141_51_32 and k141_51_34.
- 2 Superoxide anion + 2 H+ -> Hydrogen peroxide + O2 in the cytosol. Superoxide dismutase, encoded by k141_102_60.
- Hydrogen peroxide + Reduced thioredoxin -> 2 H2O + Oxidized thioredoxin in the cytosol. Hydrogen peroxide reductase (thioredoxin) (EC 1.11.1.15, 1.11.1.16), encoded by k141_129_16 or k141_48_5 or k141_51_50 or (k141_117_24 and k141_89_199) or (k141_129_16 and k141_51_50) or (k141_129_16 and k141_89_199) or (k141_146_41 and k141_89_199) or (k141_129_16 and k141_51_50 and k141_51_51) or (k141_146_41 and k141_51_50 and k141_51_51). MetaNetX MNXR104815.
- ATP + L-Cysteine + 1-deoxy-D-xylulose 5-phosphate + L-Tyrosine -> 4-Hydroxy-benzyl alcohol + 4-Methyl-5-(2-phosphoethyl)-thiazole + L-Alanine + AMP + CO2 + H2O + Diphosphate + H+ in the cytosol. Thiazole phosphate synthesis, encoded by k141_89_254.
- 2 S-Adenosyl-L-methionine + Uroporphyrinogen III -> 2 S-Adenosyl-L-homocysteine + Dihydrosirohydrochlorin + H+ in the cytosol. Uroporphyrinogen methyltransferase, encoded by k141_165_31.
- GcvH N6-(lipoyl)lysine + Glycine + H+ -> CO2 + S-Aminomethyldihydrolipoylprotein (gcvH) in the cytosol. Glycine-cleavage complex, encoded by k141_39_66 and k141_39_67.
- S-Aminomethyldihydrolipoylprotein (gcvH) + 5,6,7,8-Tetrahydrofolate -> Dihydrolipolprotein (gcvH) + 5,10-Methylenetetrahydrofolate + Ammonium in the cytosol. Glycine cleavage complex, encoded by k141_39_67 and k141_39_68.
- Dihydrolipolprotein (gcvH) + NAD+ <-> GcvH N6-(lipoyl)lysine + H+ + NADH in the cytosol. Glycine-cleavage complex, encoded by k141_39_67 and k141_44_25.

Genes: k141_149_10, k141_39_66, k141_39_67, k141_39_68, k141_44_25, k141_152_80, k141_65_54, k141_147_39, k141_141_3, k141_44_156, k141_9_13, k141_44_158, k141_44_7, k141_65_43, k141_97_26, k141_152_61, k141_51_32, k141_51_34, k141_102_60, k141_129_16, k141_48_5, k141_51_50, k141_117_24, k141_89_199, k141_146_41, k141_51_51, k141_89_254, k141_165_31

Subsystem: Cofactor and Prosthetic Group Metabolism